TRANSPORT, EXTRACELLULAR in an organism or community that the file does not name (part 2 of 5)
Subsystem of reduced_model_ZeLa_P2_Bio146 (LewisLabUCSD/iCHO3K), a genome-scale metabolic model of an organism or community that the file does not name. It holds 832 reactions and 204 genes.

- l-asparagine [cytosol] + l-argininium(1+) [extracellular space] => l-argininium(1+) [cytosol] + l-asparagine [extracellular space]. Amino Acid-Polyamine-Organocation (APC) TCDB:2.A.3.8.15, encoded by (Slc7a6 or Slc7a9) and Slc3a2.
- l-cysteine [cytosol] + sodium [extracellular space] + l-asparagine [extracellular space] => l-asparagine [cytosol] + l-cysteine [extracellular space] + sodium [cytosol]. L-cysteine/L-asparagine Na-dependent exchange (Asn-L in), encoded by Slc1a5.
- l-asparagine [cytosol] + l-cysteine [extracellular space] + sodium [extracellular space] => l-cysteine [cytosol] + sodium [cytosol] + l-asparagine [extracellular space]. L-cysteine/L-asparagine Na-dependent exchange (Cys-L in), encoded by Slc1a5.
- l-glutamine [cytosol] + sodium [extracellular space] + l-asparagine [extracellular space] => l-asparagine [cytosol] + sodium [cytosol] + l-glutamine [extracellular space]. L-glutamine/L-asparagine Na-dependent exchange (Asn-L in), encoded by Slc1a5.
- l-asparagine [cytosol] + sodium [extracellular space] + l-glutamine [extracellular space] => l-glutamine [cytosol] + sodium [cytosol] + l-asparagine [extracellular space]. L-glutamine/L-asparagine Na-dependent exchange (Gln-L in), encoded by Slc1a5.
- l-serine [cytosol] + sodium [extracellular space] + l-asparagine [extracellular space] => l-asparagine [cytosol] + sodium [cytosol] + l-serine [extracellular space]. L-serine/L-asparagine Na-dependent exchange (Asn-L in), encoded by Slc1a5.
- l-asparagine [cytosol] + sodium [extracellular space] + l-serine [extracellular space] => l-serine [cytosol] + sodium [cytosol] + l-asparagine [extracellular space]. L-serine/L-asparagine Na-dependent exchange (Ser-L in), encoded by Slc1a5.
- l-threonine [cytosol] + sodium [extracellular space] + l-asparagine [extracellular space] => l-asparagine [cytosol] + sodium [cytosol] + l-threonine [extracellular space]. L-threonine/L-asparagine Na-dependent exchange (Asn-L in), encoded by Slc1a5.
- l-asparagine [cytosol] + sodium [extracellular space] + l-threonine [extracellular space] => l-threonine [cytosol] + sodium [cytosol] + l-asparagine [extracellular space]. L-threonine/L-asparagine Na-dependent exchange (Thr-L in), encoded by Slc1a5.
- l-asparagine [cytosol] + glycine [extracellular space] <=> glycine [cytosol] + l-asparagine [extracellular space]. Amino Acid-Polyamine-Organocation (APC) TCDB:2.A.3.8.1, encoded by Slc7a5.
- l-asparagine [cytosol] + l-glutamine [extracellular space] <=> l-glutamine [cytosol] + l-asparagine [extracellular space]. Amino Acid-Polyamine-Organocation (APC) TCDB:2.A.3.8.1, encoded by Slc7a5.
- l-asparagine [cytosol] + l-serine [extracellular space] <=> l-serine [cytosol] + l-asparagine [extracellular space]. Amino Acid-Polyamine-Organocation (APC) TCDB:2.A.3.8.1, encoded by Slc7a5.
- l-asparagine [cytosol] + l-methionine [extracellular space] <=> l-methionine [cytosol] + l-asparagine [extracellular space]. Amino Acid-Polyamine-Organocation (APC) TCDB:2.A.3.8.1, encoded by Slc7a5.
- l-asparagine [cytosol] + l-tryptophan [extracellular space] <=> l-tryptophan [cytosol] + l-asparagine [extracellular space]. Amino Acid-Polyamine-Organocation (APC) TCDB:2.A.3.8.1, encoded by Slc7a5.
- l-asparagine [cytosol] + l-tyrosine [extracellular space] <=> l-tyrosine [cytosol] + l-asparagine [extracellular space]. Amino Acid-Polyamine-Organocation (APC) TCDB:2.A.3.8.1, encoded by Slc7a5.
- l-asparagine [cytosol] + l-cysteine [extracellular space] <=> l-cysteine [cytosol] + l-asparagine [extracellular space]. Amino Acid-Polyamine-Organocation (APC) TCDB:2.A.3.8.1, encoded by Slc7a5 and Slc3a2.
- l-asparagine [cytosol] + l-leucine [extracellular space] <=> l-leucine [cytosol] + l-asparagine [extracellular space]. Amino Acid-Polyamine-Organocation (APC) TCDB:2.A.3.8.1, encoded by Slc7a5 and Slc3a2.
- l-asparagine [cytosol] + l-proline [extracellular space] <=> l-proline [cytosol] + l-asparagine [extracellular space]. Amino Acid-Polyamine-Organocation (APC) TCDB:2.A.3.8.1, encoded by Slc7a5 and Slc3a2.
- l-valine [cytosol] + l-asparagine [extracellular space] <=> l-asparagine [cytosol] + l-valine [extracellular space]. Amino Acid-Polyamine-Organocation (APC) TCDB:2.A.3.8.1, encoded by Slc7a5 and Slc3a2.
- l-threonine [cytosol] + l-asparagine [extracellular space] <=> l-asparagine [cytosol] + l-threonine [extracellular space]. Amino Acid-Polyamine-Organocation (APC) TCDB:2.A.3.8.1, encoded by Slc7a5 and Slc3a2.
- l-homoserine [cytosol] + l-asparagine [extracellular space] <=> l-asparagine [cytosol] + l-homoserine [extracellular space]. Amino Acid-Polyamine-Organocation (APC) TCDB:2.A.3.8.1, encoded by Slc7a5 and Slc3a2.
- l-isoleucine [cytosol] + l-asparagine [extracellular space] <=> l-asparagine [cytosol] + l-isoleucine [extracellular space]. Amino Acid-Polyamine-Organocation (APC) TCDB:2.A.3.8.1, encoded by Slc7a5 and Slc3a2.
- l-asparagine [cytosol] + glycine [extracellular space] + sodium [extracellular space] => glycine [cytosol] + sodium [cytosol] + l-asparagine [extracellular space]. Y+LAT2 Utilized transport, encoded by Slc7a6 and Slc3a2.
- glycine [cytosol] + sodium [extracellular space] + l-asparagine [extracellular space] => l-asparagine [cytosol] + glycine [extracellular space] + sodium [cytosol]. Y+LAT2 Utilized transport, encoded by Slc7a6 and Slc3a2.
- l-asparagine [cytosol] + sodium [extracellular space] + l-methionine [extracellular space] => l-methionine [cytosol] + sodium [cytosol] + l-asparagine [extracellular space]. Y+LAT2 Utilized transport, encoded by Slc7a6 and Slc3a2.
- l-methionine [cytosol] + sodium [extracellular space] + l-asparagine [extracellular space] => l-asparagine [cytosol] + sodium [cytosol] + l-methionine [extracellular space]. Y+LAT2 Utilized transport, encoded by Slc7a6 and Slc3a2.
- l-asparagine [cytosol] + sodium [extracellular space] + l-tryptophan [extracellular space] => l-tryptophan [cytosol] + sodium [cytosol] + l-asparagine [extracellular space]. Y+LAT2 Utilized transport, encoded by Slc7a6 and Slc3a2.
- l-tryptophan [cytosol] + sodium [extracellular space] + l-asparagine [extracellular space] => l-asparagine [cytosol] + sodium [cytosol] + l-tryptophan [extracellular space]. Y+LAT2 Utilized transport, encoded by Slc7a6 and Slc3a2.
- l-asparagine [cytosol] + sodium [extracellular space] + l-phenylalanine [extracellular space] => l-phenylalanine [cytosol] + sodium [cytosol] + l-asparagine [extracellular space]. Y+LAT2 Utilized transport, encoded by Slc7a6 and Slc3a2.
- l-phenylalanine [cytosol] + sodium [extracellular space] + l-asparagine [extracellular space] => l-asparagine [cytosol] + sodium [cytosol] + l-phenylalanine [extracellular space]. Y+LAT2 Utilized transport, encoded by Slc7a6 and Slc3a2.
- l-asparagine [cytosol] + sodium [extracellular space] + l-tyrosine [extracellular space] => l-tyrosine [cytosol] + sodium [cytosol] + l-asparagine [extracellular space]. Y+LAT2 Utilized transport, encoded by Slc7a6 and Slc3a2.
- l-tyrosine [cytosol] + sodium [extracellular space] + l-asparagine [extracellular space] => l-asparagine [cytosol] + sodium [cytosol] + l-tyrosine [extracellular space]. Y+LAT2 Utilized transport, encoded by Slc7a6 and Slc3a2.
- l-asparagine [cytosol] + l-leucine [extracellular space] + sodium [extracellular space] => l-leucine [cytosol] + sodium [cytosol] + l-asparagine [extracellular space]. Y+LAT2 Utilized transport, encoded by Slc7a6 and Slc3a2.
- l-leucine [cytosol] + sodium [extracellular space] + l-asparagine [extracellular space] => l-asparagine [cytosol] + l-leucine [extracellular space] + sodium [cytosol]. Y+LAT2 Utilized transport, encoded by Slc7a6 and Slc3a2.
- l-asparagine [cytosol] + sodium [extracellular space] + l-proline [extracellular space] => l-proline [cytosol] + sodium [cytosol] + l-asparagine [extracellular space]. Y+LAT2 Utilized transport, encoded by Slc7a6 and Slc3a2.
- l-proline [cytosol] + sodium [extracellular space] + l-asparagine [extracellular space] => l-asparagine [cytosol] + sodium [cytosol] + l-proline [extracellular space]. Y+LAT2 Utilized transport, encoded by Slc7a6 and Slc3a2.
- l-asparagine [cytosol] + sodium [extracellular space] + l-valine [extracellular space] => l-valine [cytosol] + sodium [cytosol] + l-asparagine [extracellular space]. Y+LAT2 Utilized transport, encoded by Slc7a6 and Slc3a2.
- l-valine [cytosol] + sodium [extracellular space] + l-asparagine [extracellular space] => l-asparagine [cytosol] + sodium [cytosol] + l-valine [extracellular space]. Y+LAT2 Utilized transport, encoded by Slc7a6 and Slc3a2.
- l-asparagine [cytosol] + sodium [extracellular space] + l-homoserine [extracellular space] => l-homoserine [cytosol] + sodium [cytosol] + l-asparagine [extracellular space]. Y+LAT2 Utilized transport, encoded by Slc7a6 and Slc3a2.
- l-homoserine [cytosol] + sodium [extracellular space] + l-asparagine [extracellular space] => l-asparagine [cytosol] + sodium [cytosol] + l-homoserine [extracellular space]. Y+LAT2 Utilized transport, encoded by Slc7a6 and Slc3a2.
- l-asparagine [cytosol] + sodium [extracellular space] + l-isoleucine [extracellular space] => l-isoleucine [cytosol] + sodium [cytosol] + l-asparagine [extracellular space]. Y+LAT2 Utilized transport, encoded by Slc7a6 and Slc3a2.
- l-isoleucine [cytosol] + sodium [extracellular space] + l-asparagine [extracellular space] => l-asparagine [cytosol] + sodium [cytosol] + l-isoleucine [extracellular space]. Y+LAT2 Utilized transport, encoded by Slc7a6 and Slc3a2.
- l-asparagine [cytosol] + l-lysinium(1+) [extracellular space] => l-lysinium(1+) [cytosol] + l-asparagine [extracellular space]. Amino Acid-Polyamine-Organocation (APC) TCDB:2.A.3.8.15, encoded by (Slc7a6 or Slc7a9) and Slc3a2.
- l-lysinium(1+) [cytosol] + sodium [extracellular space] + l-asparagine [extracellular space] => l-asparagine [cytosol] + sodium [cytosol] + l-lysinium(1+) [extracellular space]. Y+LAT2 Utilized transport, encoded by Slc7a6 and Slc3a2.
- l-asparagine [cytosol] + ornithine [extracellular space] => ornithine [cytosol] + l-asparagine [extracellular space]. Amino Acid-Polyamine-Organocation (APC) TCDB:2.A.3.8.15, encoded by (Slc7a6 or Slc7a9) and Slc3a2.
- ornithine [cytosol] + sodium [extracellular space] + l-asparagine [extracellular space] => l-asparagine [cytosol] + ornithine [extracellular space] + sodium [cytosol]. Y+LAT2 Utilized transport, encoded by Slc7a6 and Slc3a2.
- l-asparagine [cytosol] + l-histidine [extracellular space] => l-histidine [cytosol] + l-asparagine [extracellular space]. Amino Acid-Polyamine-Organocation (APC) TCDB:2.A.3.8.15, encoded by (Slc7a6 or Slc7a9) and Slc3a2.
- l-histidine [cytosol] + sodium [extracellular space] + l-asparagine [extracellular space] => l-asparagine [cytosol] + sodium [cytosol] + l-histidine [extracellular space]. Y+LAT2 Utilized transport, encoded by Slc7a6 and Slc3a2.
- l-asparagine [cytosol] + l-citrulline [extracellular space] => l-citrulline [cytosol] + l-asparagine [extracellular space]. Amino Acid-Polyamine-Organocation (APC) TCDB:2.A.3.8.15, encoded by (Slc7a6 or Slc7a9) and Slc3a2.
- l-citrulline [cytosol] + sodium [extracellular space] + l-asparagine [extracellular space] => l-asparagine [cytosol] + sodium [cytosol] + l-citrulline [extracellular space]. Y+LAT2 Utilized transport, encoded by Slc7a6 and Slc3a2.
- l-citrulline [cytosol] <=> l-citrulline [extracellular space]. Amino Acid-Polyamine-Organocation (APC) TCDB:2.A.3.3.2, encoded by Slc7a2.
- l-citrulline [cytosol] + l-lysinium(1+) [extracellular space] <=> l-lysinium(1+) [cytosol] + l-citrulline [extracellular space]. Y+LAT2 Utilized transport, encoded by Slc7a6 and Slc3a2.
- l-citrulline [cytosol] + l-histidine [extracellular space] <=> l-histidine [cytosol] + l-citrulline [extracellular space]. Y+LAT2 Utilized transport, encoded by Slc7a6 and Slc3a2.
- glycine [cytosol] + l-citrulline [extracellular space] => l-citrulline [cytosol] + glycine [extracellular space]. Amino Acid-Polyamine-Organocation (APC) TCDB:2.A.3.8.15, encoded by (Slc7a6 or Slc7a9) and Slc3a2.
- l-citrulline [cytosol] + glycine [extracellular space] + sodium [extracellular space] => glycine [cytosol] + sodium [cytosol] + l-citrulline [extracellular space]. Y+LAT2 Utilized transport, encoded by Slc7a6 and Slc3a2.
- l-glutamine [cytosol] + l-citrulline [extracellular space] => l-citrulline [cytosol] + l-glutamine [extracellular space]. Amino Acid-Polyamine-Organocation (APC) TCDB:2.A.3.8.15, encoded by (Slc7a6 or Slc7a9) and Slc3a2.
- l-citrulline [cytosol] + sodium [extracellular space] + l-alanine [extracellular space] => l-alanine [cytosol] + sodium [cytosol] + l-citrulline [extracellular space]. Y+LAT2 Utilized transport, encoded by Slc7a6 and Slc3a2.
- l-serine [cytosol] + l-citrulline [extracellular space] => l-citrulline [cytosol] + l-serine [extracellular space]. Amino Acid-Polyamine-Organocation (APC) TCDB:2.A.3.8.15, encoded by (Slc7a6 or Slc7a9) and Slc3a2.
- l-citrulline [cytosol] + sodium [extracellular space] + l-glutamine [extracellular space] => l-glutamine [cytosol] + sodium [cytosol] + l-citrulline [extracellular space]. Y+LAT2 Utilized transport, encoded by Slc7a6 and Slc3a2.
- l-methionine [cytosol] + l-citrulline [extracellular space] => l-citrulline [cytosol] + l-methionine [extracellular space]. Amino Acid-Polyamine-Organocation (APC) TCDB:2.A.3.8.15, encoded by (Slc7a6 or Slc7a9) and Slc3a2.
- l-citrulline [cytosol] + sodium [extracellular space] + l-serine [extracellular space] => l-serine [cytosol] + sodium [cytosol] + l-citrulline [extracellular space]. Y+LAT2 Utilized transport, encoded by Slc7a6 and Slc3a2.
- l-tryptophan [cytosol] + l-citrulline [extracellular space] => l-citrulline [cytosol] + l-tryptophan [extracellular space]. Amino Acid-Polyamine-Organocation (APC) TCDB:2.A.3.8.15, encoded by (Slc7a6 or Slc7a9) and Slc3a2.
- l-citrulline [cytosol] + sodium [extracellular space] + l-methionine [extracellular space] => l-methionine [cytosol] + sodium [cytosol] + l-citrulline [extracellular space]. Y+LAT2 Utilized transport, encoded by Slc7a6 and Slc3a2.
- l-phenylalanine [cytosol] + l-citrulline [extracellular space] => l-citrulline [cytosol] + l-phenylalanine [extracellular space]. Amino Acid-Polyamine-Organocation (APC) TCDB:2.A.3.8.15, encoded by (Slc7a6 or Slc7a9) and Slc3a2.
- l-citrulline [cytosol] + sodium [extracellular space] + l-tryptophan [extracellular space] => l-tryptophan [cytosol] + sodium [cytosol] + l-citrulline [extracellular space]. Y+LAT2 Utilized transport, encoded by Slc7a6 and Slc3a2.
- l-tyrosine [cytosol] + l-citrulline [extracellular space] => l-citrulline [cytosol] + l-tyrosine [extracellular space]. Amino Acid-Polyamine-Organocation (APC) TCDB:2.A.3.8.15, encoded by (Slc7a6 or Slc7a9) and Slc3a2.
- l-citrulline [cytosol] + sodium [extracellular space] + l-phenylalanine [extracellular space] => l-phenylalanine [cytosol] + sodium [cytosol] + l-citrulline [extracellular space]. Y+LAT2 Utilized transport, encoded by Slc7a6 and Slc3a2.
- l-cysteine [cytosol] + l-citrulline [extracellular space] => l-citrulline [cytosol] + l-cysteine [extracellular space]. Amino Acid-Polyamine-Organocation (APC) TCDB:2.A.3.8.15, encoded by (Slc7a6 or Slc7a9) and Slc3a2.
- l-citrulline [cytosol] + sodium [extracellular space] + l-tyrosine [extracellular space] => l-tyrosine [cytosol] + sodium [cytosol] + l-citrulline [extracellular space]. Y+LAT2 Utilized transport, encoded by Slc7a6 and Slc3a2.
- l-leucine [cytosol] + l-citrulline [extracellular space] => l-citrulline [cytosol] + l-leucine [extracellular space]. Amino Acid-Polyamine-Organocation (APC) TCDB:2.A.3.8.15, encoded by (Slc7a6 or Slc7a9) and Slc3a2.
- l-citrulline [cytosol] + l-cysteine [extracellular space] + sodium [extracellular space] => l-cysteine [cytosol] + sodium [cytosol] + l-citrulline [extracellular space]. Y+LAT2 Utilized transport, encoded by Slc7a6 and Slc3a2.
- l-proline [cytosol] + l-citrulline [extracellular space] => l-citrulline [cytosol] + l-proline [extracellular space]. Amino Acid-Polyamine-Organocation (APC) TCDB:2.A.3.8.15, encoded by (Slc7a6 or Slc7a9) and Slc3a2.
- l-citrulline [cytosol] + l-leucine [extracellular space] + sodium [extracellular space] => l-leucine [cytosol] + sodium [cytosol] + l-citrulline [extracellular space]. Y+LAT2 Utilized transport, encoded by Slc7a6 and Slc3a2.
- l-valine [cytosol] + l-citrulline [extracellular space] => l-citrulline [cytosol] + l-valine [extracellular space]. Amino Acid-Polyamine-Organocation (APC) TCDB:2.A.3.8.15, encoded by (Slc7a6 or Slc7a9) and Slc3a2.
- l-citrulline [cytosol] + sodium [extracellular space] + l-proline [extracellular space] => l-proline [cytosol] + sodium [cytosol] + l-citrulline [extracellular space]. Y+LAT2 Utilized transport, encoded by Slc7a6 and Slc3a2.
- l-threonine [cytosol] + l-citrulline [extracellular space] => l-citrulline [cytosol] + l-threonine [extracellular space]. Amino Acid-Polyamine-Organocation (APC) TCDB:2.A.3.8.15, encoded by (Slc7a6 or Slc7a9) and Slc3a2.
- l-citrulline [cytosol] + sodium [extracellular space] + l-valine [extracellular space] => l-valine [cytosol] + sodium [cytosol] + l-citrulline [extracellular space]. Y+LAT2 Utilized transport, encoded by Slc7a6 and Slc3a2.
- l-homoserine [cytosol] + l-citrulline [extracellular space] => l-citrulline [cytosol] + l-homoserine [extracellular space]. Amino Acid-Polyamine-Organocation (APC) TCDB:2.A.3.8.15, encoded by (Slc7a6 or Slc7a9) and Slc3a2.
- l-citrulline [cytosol] + sodium [extracellular space] + l-threonine [extracellular space] => l-threonine [cytosol] + sodium [cytosol] + l-citrulline [extracellular space]. Y+LAT2 Utilized transport, encoded by Slc7a6 and Slc3a2.
- l-isoleucine [cytosol] + l-citrulline [extracellular space] => l-citrulline [cytosol] + l-isoleucine [extracellular space]. Amino Acid-Polyamine-Organocation (APC) TCDB:2.A.3.8.15, encoded by (Slc7a6 or Slc7a9) and Slc3a2.
- l-citrulline [cytosol] + sodium [extracellular space] + l-homoserine [extracellular space] => l-homoserine [cytosol] + sodium [cytosol] + l-citrulline [extracellular space]. Y+LAT2 Utilized transport, encoded by Slc7a6 and Slc3a2.
- l-homoserine [cytosol] + glycine [extracellular space] <=> glycine [cytosol] + l-homoserine [extracellular space]. Amino Acid-Polyamine-Organocation (APC) TCDB:2.A.3.8.1, encoded by Slc7a5.
- l-methionine [cytosol] + glycine [extracellular space] <=> glycine [cytosol] + l-methionine [extracellular space]. Amino Acid-Polyamine-Organocation (APC) TCDB:2.A.3.8.1, encoded by Slc7a5.
- l-tryptophan [cytosol] + glycine [extracellular space] <=> glycine [cytosol] + l-tryptophan [extracellular space]. Amino Acid-Polyamine-Organocation (APC) TCDB:2.A.3.8.1, encoded by Slc7a5.
- l-tyrosine [cytosol] + glycine [extracellular space] <=> glycine [cytosol] + l-tyrosine [extracellular space]. Amino Acid-Polyamine-Organocation (APC) TCDB:2.A.3.8.1, encoded by Slc7a5.
- l-leucine [cytosol] + glycine [extracellular space] <=> glycine [cytosol] + l-leucine [extracellular space]. Amino Acid-Polyamine-Organocation (APC) TCDB:2.A.3.8.1, encoded by Slc7a5.
- l-proline [cytosol] + glycine [extracellular space] <=> glycine [cytosol] + l-proline [extracellular space]. Amino Acid-Polyamine-Organocation (APC) TCDB:2.A.3.8.1, encoded by Slc7a5.
- l-valine [cytosol] + glycine [extracellular space] <=> glycine [cytosol] + l-valine [extracellular space]. Amino Acid-Polyamine-Organocation (APC) TCDB:2.A.3.8.1, encoded by Slc7a5.
- l-isoleucine [cytosol] + glycine [extracellular space] <=> glycine [cytosol] + l-isoleucine [extracellular space]. Amino Acid-Polyamine-Organocation (APC) TCDB:2.A.3.8.1, encoded by Slc7a5.
- glycine [cytosol] + sodium [extracellular space] + l-glutamine [extracellular space] => l-glutamine [cytosol] + glycine [extracellular space] + sodium [cytosol]. Y+LAT2 Utilized transport, encoded by Slc7a6 and Slc3a2.
- l-glutamine [cytosol] + l-cysteine [extracellular space] + sodium [extracellular space] => l-cysteine [cytosol] + sodium [cytosol] + l-glutamine [extracellular space]. L-cysteine/L-glutamine Na-dependent exchange (Cys-L in), encoded by Slc1a5.
- l-cysteine [cytosol] + sodium [extracellular space] + l-glutamine [extracellular space] => l-glutamine [cytosol] + l-cysteine [extracellular space] + sodium [cytosol]. L-cysteine/L-glutamine Na-dependent exchange (Gln-L in), encoded by Slc1a5.
- l-serine [cytosol] + l-cysteine [extracellular space] + sodium [extracellular space] => l-cysteine [cytosol] + sodium [cytosol] + l-serine [extracellular space]. L-serine/L-cysteine Na-dependent exchange (Cys-L in), encoded by Slc1a5.
- l-cysteine [cytosol] + sodium [extracellular space] + l-serine [extracellular space] => l-serine [cytosol] + l-cysteine [extracellular space] + sodium [cytosol]. L-serine/L-cysteine Na-dependent exchange (Ser-L in), encoded by Slc1a5.
- l-threonine [cytosol] + l-cysteine [extracellular space] + sodium [extracellular space] => l-cysteine [cytosol] + sodium [cytosol] + l-threonine [extracellular space]. L-cysteine/L-threonine Na-dependent exchange (Cys-L in), encoded by Slc1a5.
- l-cysteine [cytosol] + sodium [extracellular space] + l-threonine [extracellular space] => l-threonine [cytosol] + l-cysteine [extracellular space] + sodium [cytosol]. L-cysteine/L-threonine Na-dependent exchange (Thr-L in), encoded by Slc1a5.
- l-cysteine [cytosol] + l-serine [extracellular space] <=> l-serine [cytosol] + l-cysteine [extracellular space]. Amino Acid-Polyamine-Organocation (APC) TCDB:2.A.3.8.1, encoded by Slc7a5.
- l-cysteine [cytosol] + l-methionine [extracellular space] <=> l-methionine [cytosol] + l-cysteine [extracellular space]. Amino Acid-Polyamine-Organocation (APC) TCDB:2.A.3.8.1, encoded by Slc3a2 and Slc7a8.
- l-cysteine [cytosol] + l-tryptophan [extracellular space] <=> l-tryptophan [cytosol] + l-cysteine [extracellular space]. Amino Acid-Polyamine-Organocation (APC) TCDB:2.A.3.8.1, encoded by Slc7a5.
- l-cysteine [cytosol] + l-tyrosine [extracellular space] <=> l-tyrosine [cytosol] + l-cysteine [extracellular space]. Amino Acid-Polyamine-Organocation (APC) TCDB:2.A.3.8.1, encoded by Slc7a5.
- l-leucine [cytosol] + l-cysteine [extracellular space] <=> l-cysteine [cytosol] + l-leucine [extracellular space]. Amino Acid-Polyamine-Organocation (APC) TCDB:2.A.3.8.1, encoded by Slc7a5 and Slc3a2.
- l-proline [cytosol] + l-cysteine [extracellular space] <=> l-cysteine [cytosol] + l-proline [extracellular space]. Amino Acid-Polyamine-Organocation (APC) TCDB:2.A.3.8.1, encoded by Slc7a5 and Slc3a2.
- l-valine [cytosol] + l-cysteine [extracellular space] <=> l-cysteine [cytosol] + l-valine [extracellular space]. Amino Acid-Polyamine-Organocation (APC) TCDB:2.A.3.8.1, encoded by Slc7a5 and Slc3a2.
- l-threonine [cytosol] + l-cysteine [extracellular space] <=> l-cysteine [cytosol] + l-threonine [extracellular space]. Amino Acid-Polyamine-Organocation (APC) TCDB:2.A.3.8.1, encoded by Slc7a5 and Slc3a2.
- l-homoserine [cytosol] + l-cysteine [extracellular space] <=> l-cysteine [cytosol] + l-homoserine [extracellular space]. Amino Acid-Polyamine-Organocation (APC) TCDB:2.A.3.8.1, encoded by Slc7a5 and Slc3a2.
- l-isoleucine [cytosol] + l-cysteine [extracellular space] <=> l-cysteine [cytosol] + l-isoleucine [extracellular space]. Amino Acid-Polyamine-Organocation (APC) TCDB:2.A.3.8.1, encoded by Slc7a5 and Slc3a2.
- l-cysteine [cytosol] + glycine [extracellular space] + sodium [extracellular space] => glycine [cytosol] + l-cysteine [extracellular space] + sodium [cytosol]. Y+LAT2 Utilized transport, encoded by Slc7a6 and Slc3a2.
- glycine [cytosol] + l-cysteine [extracellular space] + sodium [extracellular space] => l-cysteine [cytosol] + glycine [extracellular space] + sodium [cytosol]. Y+LAT2 Utilized transport, encoded by Slc7a6 and Slc3a2.
- l-cysteine [cytosol] + sodium [extracellular space] + l-methionine [extracellular space] => l-methionine [cytosol] + l-cysteine [extracellular space] + sodium [cytosol]. Y+LAT2 Utilized transport, encoded by Slc7a6 and Slc3a2.
- l-methionine [cytosol] + l-cysteine [extracellular space] + sodium [extracellular space] => l-cysteine [cytosol] + sodium [cytosol] + l-methionine [extracellular space]. Y+LAT2 Utilized transport, encoded by Slc7a6 and Slc3a2.
- l-cysteine [cytosol] + sodium [extracellular space] + l-tryptophan [extracellular space] => l-tryptophan [cytosol] + l-cysteine [extracellular space] + sodium [cytosol]. Y+LAT2 Utilized transport, encoded by Slc7a6 and Slc3a2.
- l-tryptophan [cytosol] + l-cysteine [extracellular space] + sodium [extracellular space] => l-cysteine [cytosol] + sodium [cytosol] + l-tryptophan [extracellular space]. Y+LAT2 Utilized transport, encoded by Slc7a6 and Slc3a2.
- l-cysteine [cytosol] + sodium [extracellular space] + l-phenylalanine [extracellular space] => l-phenylalanine [cytosol] + l-cysteine [extracellular space] + sodium [cytosol]. Y+LAT2 Utilized transport, encoded by Slc7a6 and Slc3a2.
- l-phenylalanine [cytosol] + l-cysteine [extracellular space] + sodium [extracellular space] => l-cysteine [cytosol] + sodium [cytosol] + l-phenylalanine [extracellular space]. Y+LAT2 Utilized transport, encoded by Slc7a6 and Slc3a2.
- l-cysteine [cytosol] + sodium [extracellular space] + l-tyrosine [extracellular space] => l-tyrosine [cytosol] + l-cysteine [extracellular space] + sodium [cytosol]. Y+LAT2 Utilized transport, encoded by Slc7a6 and Slc3a2.
- l-tyrosine [cytosol] + l-cysteine [extracellular space] + sodium [extracellular space] => l-cysteine [cytosol] + sodium [cytosol] + l-tyrosine [extracellular space]. Y+LAT2 Utilized transport, encoded by Slc7a6 and Slc3a2.
- l-cysteine [cytosol] + l-leucine [extracellular space] + sodium [extracellular space] => l-leucine [cytosol] + l-cysteine [extracellular space] + sodium [cytosol]. Y+LAT2 Utilized transport, encoded by Slc7a6 and Slc3a2.
- l-leucine [cytosol] + l-cysteine [extracellular space] + sodium [extracellular space] => l-cysteine [cytosol] + l-leucine [extracellular space] + sodium [cytosol]. Y+LAT2 Utilized transport, encoded by Slc7a6 and Slc3a2.
- l-cysteine [cytosol] + sodium [extracellular space] + l-proline [extracellular space] => l-proline [cytosol] + l-cysteine [extracellular space] + sodium [cytosol]. Y+LAT2 Utilized transport, encoded by Slc7a6 and Slc3a2.
- l-proline [cytosol] + l-cysteine [extracellular space] + sodium [extracellular space] => l-cysteine [cytosol] + sodium [cytosol] + l-proline [extracellular space]. Y+LAT2 Utilized transport, encoded by Slc7a6 and Slc3a2.
- l-cysteine [cytosol] + sodium [extracellular space] + l-valine [extracellular space] => l-valine [cytosol] + l-cysteine [extracellular space] + sodium [cytosol]. Y+LAT2 Utilized transport, encoded by Slc7a6 and Slc3a2.
- l-valine [cytosol] + l-cysteine [extracellular space] + sodium [extracellular space] => l-cysteine [cytosol] + sodium [cytosol] + l-valine [extracellular space]. Y+LAT2 Utilized transport, encoded by Slc7a6 and Slc3a2.
- l-cysteine [cytosol] + sodium [extracellular space] + l-homoserine [extracellular space] => l-homoserine [cytosol] + l-cysteine [extracellular space] + sodium [cytosol]. Y+LAT2 Utilized transport, encoded by Slc7a6 and Slc3a2.
- l-homoserine [cytosol] + l-cysteine [extracellular space] + sodium [extracellular space] => l-cysteine [cytosol] + sodium [cytosol] + l-homoserine [extracellular space]. Y+LAT2 Utilized transport, encoded by Slc7a6 and Slc3a2.
- l-cysteine [cytosol] + sodium [extracellular space] + l-isoleucine [extracellular space] => l-isoleucine [cytosol] + l-cysteine [extracellular space] + sodium [cytosol]. Y+LAT2 Utilized transport, encoded by Slc7a6 and Slc3a2.
- l-isoleucine [cytosol] + l-cysteine [extracellular space] + sodium [extracellular space] => l-cysteine [cytosol] + sodium [cytosol] + l-isoleucine [extracellular space]. Y+LAT2 Utilized transport, encoded by Slc7a6 and Slc3a2.
- l-cysteine [cytosol] + l-lysinium(1+) [extracellular space] => l-lysinium(1+) [cytosol] + l-cysteine [extracellular space]. Amino Acid-Polyamine-Organocation (APC) TCDB:2.A.3.8.15, encoded by (Slc7a6 or Slc7a9) and Slc3a2.
- l-lysinium(1+) [cytosol] + l-cysteine [extracellular space] + sodium [extracellular space] => l-cysteine [cytosol] + sodium [cytosol] + l-lysinium(1+) [extracellular space]. Y+LAT2 Utilized transport, encoded by Slc7a6 and Slc3a2.
- ornithine [extracellular space] + l-cysteine [cytosol] => ornithine [cytosol] + l-cysteine [extracellular space]. Amino Acid-Polyamine-Organocation (APC) TCDB:2.A.3.8.15, encoded by (Slc7a6 or Slc7a9) and Slc3a2.
- ornithine [cytosol] + l-cysteine [extracellular space] + sodium [extracellular space] => ornithine [extracellular space] + l-cysteine [cytosol] + sodium [cytosol]. Y+LAT2 Utilized transport, encoded by Slc7a6 and Slc3a2.
- l-cysteine [cytosol] + l-histidine [extracellular space] => l-histidine [cytosol] + l-cysteine [extracellular space]. Amino Acid-Polyamine-Organocation (APC) TCDB:2.A.3.8.15, encoded by (Slc7a6 or Slc7a9) and Slc3a2.
- l-histidine [cytosol] + l-cysteine [extracellular space] + sodium [extracellular space] => l-cysteine [cytosol] + sodium [cytosol] + l-histidine [extracellular space]. Y+LAT2 Utilized transport, encoded by Slc7a6 and Slc3a2.
- ornithine [extracellular space] + l-histidine [cytosol] <=> ornithine [cytosol] + l-histidine [extracellular space]. Y+LAT2 Utilized transport, encoded by Slc7a6 and Slc3a2.
- glycine [cytosol] + l-histidine [extracellular space] => l-histidine [cytosol] + glycine [extracellular space]. Amino Acid-Polyamine-Organocation (APC) TCDB:2.A.3.8.15, encoded by (Slc7a6 or Slc7a9) and Slc3a2.
- l-glutamine [cytosol] + glycine [extracellular space] + sodium [extracellular space] => glycine [cytosol] + sodium [cytosol] + l-glutamine [extracellular space]. Y+LAT2 Utilized transport, encoded by Slc7a6 and Slc3a2.
- l-serine [cytosol] + sodium [extracellular space] + l-glutamine [extracellular space] => l-glutamine [cytosol] + sodium [cytosol] + l-serine [extracellular space]. L-serine/L-glutamine Na-dependent exchange (Gln-L in), encoded by Slc1a5.
- l-glutamine [cytosol] + d-serine [extracellular space] <=> d-serine [cytosol] + l-glutamine [extracellular space]. D-Serine/Glutamine reversible exchange, encoded by Slc3a2 and Slc7a10.
- l-threonine [cytosol] + sodium [extracellular space] + l-glutamine [extracellular space] => l-glutamine [cytosol] + sodium [cytosol] + l-threonine [extracellular space]. L-threonine/L-glutamine Na-dependent exchange (Gln-L in), encoded by Slc1a5.
- l-glutamine [cytosol] + sodium [extracellular space] + l-serine [extracellular space] => l-serine [cytosol] + sodium [cytosol] + l-glutamine [extracellular space]. L-serine/L-glutamine Na-dependent exchange (Ser-L in), encoded by Slc1a5.
- l-methionine [cytosol] + l-glutamine [extracellular space] <=> l-glutamine [cytosol] + l-methionine [extracellular space]. Amino Acid-Polyamine-Organocation (APC) TCDB:2.A.3.8.1, encoded by Slc7a5.
- l-glutamine [cytosol] + sodium [extracellular space] + l-threonine [extracellular space] => l-threonine [cytosol] + sodium [cytosol] + l-glutamine [extracellular space]. L-threonine/L-glutamine Na-dependent exchange (Thr-L in), encoded by Slc1a5.
- l-tryptophan [cytosol] + l-glutamine [extracellular space] <=> l-glutamine [cytosol] + l-tryptophan [extracellular space]. Amino Acid-Polyamine-Organocation (APC) TCDB:2.A.3.8.1, encoded by Slc7a5.
- l-tyrosine [cytosol] + l-glutamine [extracellular space] <=> l-glutamine [cytosol] + l-tyrosine [extracellular space]. Amino Acid-Polyamine-Organocation (APC) TCDB:2.A.3.8.1, encoded by Slc7a5.
- l-leucine [cytosol] + l-glutamine [extracellular space] <=> l-glutamine [cytosol] + l-leucine [extracellular space]. Amino Acid-Polyamine-Organocation (APC) TCDB:2.A.3.8.1, encoded by Slc7a5.
- l-proline [cytosol] + l-glutamine [extracellular space] <=> l-glutamine [cytosol] + l-proline [extracellular space]. Amino Acid-Polyamine-Organocation (APC) TCDB:2.A.3.8.1, encoded by Slc7a5.
- l-valine [cytosol] + l-glutamine [extracellular space] <=> l-glutamine [cytosol] + l-valine [extracellular space]. Amino Acid-Polyamine-Organocation (APC) TCDB:2.A.3.8.1, encoded by Slc7a5.
- l-homoserine [cytosol] + l-glutamine [extracellular space] <=> l-glutamine [cytosol] + l-homoserine [extracellular space]. Amino Acid-Polyamine-Organocation (APC) TCDB:2.A.3.8.1, encoded by Slc7a5.
- l-isoleucine [cytosol] + l-glutamine [extracellular space] <=> l-glutamine [cytosol] + l-isoleucine [extracellular space]. Amino Acid-Polyamine-Organocation (APC) TCDB:2.A.3.8.1, encoded by Slc7a5.
- l-glutamine [cytosol] + sodium [extracellular space] + l-methionine [extracellular space] => l-methionine [cytosol] + sodium [cytosol] + l-glutamine [extracellular space]. Y+LAT2 Utilized transport, encoded by Slc7a6 and Slc3a2.
- l-methionine [cytosol] + sodium [extracellular space] + l-glutamine [extracellular space] => l-glutamine [cytosol] + sodium [cytosol] + l-methionine [extracellular space]. Y+LAT2 Utilized transport, encoded by Slc7a6 and Slc3a2.
- l-glutamine [cytosol] + sodium [extracellular space] + l-tryptophan [extracellular space] => l-tryptophan [cytosol] + sodium [cytosol] + l-glutamine [extracellular space]. Y+LAT2 Utilized transport, encoded by Slc7a6 and Slc3a2.
- l-tryptophan [cytosol] + sodium [extracellular space] + l-glutamine [extracellular space] => l-glutamine [cytosol] + sodium [cytosol] + l-tryptophan [extracellular space]. Y+LAT2 Utilized transport, encoded by Slc7a6 and Slc3a2.
- l-glutamine [cytosol] + sodium [extracellular space] + l-phenylalanine [extracellular space] => l-phenylalanine [cytosol] + sodium [cytosol] + l-glutamine [extracellular space]. Y+LAT2 Utilized transport, encoded by Slc7a6 and Slc3a2.
- l-phenylalanine [cytosol] + sodium [extracellular space] + l-glutamine [extracellular space] => l-glutamine [cytosol] + sodium [cytosol] + l-phenylalanine [extracellular space]. Y+LAT2 Utilized transport, encoded by Slc7a6 and Slc3a2.
- l-glutamine [cytosol] + sodium [extracellular space] + l-tyrosine [extracellular space] => l-tyrosine [cytosol] + sodium [cytosol] + l-glutamine [extracellular space]. Y+LAT2 Utilized transport, encoded by Slc7a6 and Slc3a2.
- l-tyrosine [cytosol] + sodium [extracellular space] + l-glutamine [extracellular space] => l-glutamine [cytosol] + sodium [cytosol] + l-tyrosine [extracellular space]. Y+LAT2 Utilized transport, encoded by Slc7a6 and Slc3a2.
- l-glutamine [cytosol] + l-leucine [extracellular space] + sodium [extracellular space] => l-leucine [cytosol] + sodium [cytosol] + l-glutamine [extracellular space]. Y+LAT2 Utilized transport, encoded by Slc7a6 and Slc3a2.
- l-leucine [cytosol] + sodium [extracellular space] + l-glutamine [extracellular space] => l-glutamine [cytosol] + l-leucine [extracellular space] + sodium [cytosol]. Y+LAT2 Utilized transport, encoded by Slc7a6 and Slc3a2.
- l-glutamine [cytosol] + sodium [extracellular space] + l-proline [extracellular space] => l-proline [cytosol] + sodium [cytosol] + l-glutamine [extracellular space]. Y+LAT2 Utilized transport, encoded by Slc7a6 and Slc3a2.
- l-proline [cytosol] + sodium [extracellular space] + l-glutamine [extracellular space] => l-glutamine [cytosol] + sodium [cytosol] + l-proline [extracellular space]. Y+LAT2 Utilized transport, encoded by Slc7a6 and Slc3a2.
- l-glutamine [cytosol] + sodium [extracellular space] + l-valine [extracellular space] => l-valine [cytosol] + sodium [cytosol] + l-glutamine [extracellular space]. Y+LAT2 Utilized transport, encoded by Slc7a6 and Slc3a2.
- l-valine [cytosol] + sodium [extracellular space] + l-glutamine [extracellular space] => l-glutamine [cytosol] + sodium [cytosol] + l-valine [extracellular space]. Y+LAT2 Utilized transport, encoded by Slc7a6 and Slc3a2.
- l-glutamine [cytosol] + sodium [extracellular space] + l-homoserine [extracellular space] => l-homoserine [cytosol] + sodium [cytosol] + l-glutamine [extracellular space]. Y+LAT2 Utilized transport, encoded by Slc7a6 and Slc3a2.
- l-homoserine [cytosol] + sodium [extracellular space] + l-glutamine [extracellular space] => l-glutamine [cytosol] + sodium [cytosol] + l-homoserine [extracellular space]. Y+LAT2 Utilized transport, encoded by Slc7a6 and Slc3a2.